One subsystem of SRR9274569.asm1 (Gibbons-Lab/2021_microbiome_course_data), a genome-scale metabolic model of an organism or community that the file does not name: 3 reactions and 2 genes.
The model file names no subsystems; reactions are grouped by the subsystem or pathway that their identifiers have in BiGG, VMH, KEGG or MetaCyc, so a group may be only a fragment of its pathway.

reaction | equation | compartment | EC | gene rule | PMID
ABFPT2 | ATP + Beta-D-fructose => ADP + D-Fructose 6-phosphate + H+ | cytosol | - | - | -
D Fructose 1 phosphate D glyceraldehyde 3 phosphate lyase | D-Fructose 1-phosphate <=> Dihydroxyacetone phosphate + D-Glyceraldehyde | cytosol | 4.1.2.13 | k141_39_71 | -
D sorbitol dehydrogenase  D fructose producing | Nicotinamide adenine dinucleotide + D-Sorbitol => D-Fructose + H+ + Nicotinamide adenine dinucleotide - reduced | cytosol | 1.1.1.14, 1.1.1.15 | k141_39_333 | -

Subsystem: Fructose and mannose metabolism